Aminosugar metabolism in Streptococcus agalactiae BSU178
Subsystem of AGORA2 Streptococcus agalactiae BSU178, a genome-scale metabolic model of Streptococcus agalactiae BSU178, version 2.01. It holds 19 reactions and 30 genes.

1. Hexosaminidase (AHEXASE3), EC 3.2.1.52
   N,N-diacetylchitobiose + Water <=> 2 N-acetyl-D-glucosamine  (cytosol)
   Genes: SAG0104_RS119720

2. N-Acetylglucosamine Kinase (ACGAMK), EC 2.7.1.59
   N-acetyl-D-glucosamine + ATP => N-acetyl-D-glucosamine 6-phosphate(2-) + ADP + proton  (cytosol)

3. Phosphoacetylglucosamine Mutase (ACGAMPM), EC 5.4.2.3
   N-acetyl-D-glucosamine 6-phosphate(2-) <=> N-Acetyl-D-glucosamine 1-phosphate  (cytosol)
   Genes: SAG0104_RS112440 or WP_000077214.1 or QOR44_RS05900 or WP_000306034.1 or SAG0104_RS115420 or SAG0104_RS122120

4. UDP-N-Acetylglucosamine Diphosphorylase (UAGDP), EC 2.7.7.23
   N-Acetyl-D-glucosamine 1-phosphate + proton + UTP => Diphosphate + UDP-N-acetyl-alpha-D-glucosamine(2-)  (cytosol)
   Genes: 1154829.3.1453_5_4.peg

5. UDP-N-acetylglucosamine 2-epimerase (UAG2E), EC 5.1.3.14
   UDP-N-acetyl-alpha-D-glucosamine(2-) <=> UDP-N-acetyl-D-mannosamine  (cytosol)
   Genes: SAG0104_RS118735 or WP_000717630.1

6. beta-1,4-N-acetylmannosaminyltransferase (UACMAMAT), EC 2.4.1.187
   UDP-N-acetyl-D-mannosamine + Undecaprenyl diphospho N-acetyl-glucosamine <=> N-Acetyl-beta-D-mannosaminyl-1,4-N-acetyl-D- glucosaminyldiphosphoundecaprenol + proton + UDP  (cytosol)

7. UDP-N-acetyl-D-glucosamine 2-epimerase (Hydrolysis) (UAG2EMA), EC 3.2.1.183, 5.1.3.14, 5.1.3.7
   Water + UDP-N-acetyl-alpha-D-glucosamine(2-) <=> N-acetyl-D-mannosamine + proton + UDP  (cytosol)
   Genes: SAG0104_RS118735 or WP_000717630.1

8. N-acetylneuraminate synthase (ACNAMS), EC 2.5.1.56, 4.1.3.19
   N-acetyl-D-mannosamine + Water + Phosphoenolpyruvate => N-acetylneuraminate + hydrogenphosphate  (cytosol)
   Genes: (WP_000262522.1 or SAG0104_RS118740) or WP_000640707.1

9. N-Acetylneuraminate lyase (ACNML), EC 4.1.3.3
   N-acetylneuraminate => N-acetyl-D-mannosamine + Pyruvate  (cytosol)
   Genes: (WP_000654092.1 or SAG0104_RS117810) or (WP_000654092.1 or SAG0104_RS117810)

10. N-Acetyl-D-Mannosamine Kinase (AMANK), EC 2.7.1.60
   N-acetyl-D-mannosamine + ATP => N-acetyl-D-mannosamine 6-phosphate(2-) + ADP + proton  (cytosol)
   Genes: SAG0104_RS117805

11. N-Acetylneuraminate 9-Phosphate Pyruvate-Lyase (Pyruvate-Phosphorylating) (ACNAM9PL), EC 2.5.1.57
   N-acetyl-D-mannosamine 6-phosphate(2-) + Water + Phosphoenolpyruvate => N-Acetylneuraminate 9-phosphate + hydrogenphosphate  (cytosol)
   Genes: WP_000640707.1

12. N-acetylmannosamine 6-phosphate epimerase (AMANAPEr), EC 5.1.3.9
   N-acetyl-D-mannosamine 6-phosphate(2-) <=> N-acetyl-D-glucosamine 6-phosphate(2-)  (cytosol)
   Genes: QOR44_RS00335 or SAG0104_RS117840

13. N-Acetylglucosamine-6-Phosphate Deacetylase (AGDC), EC 3.5.1.25
   N-acetyl-D-glucosamine 6-phosphate(2-) + Water => Acetate + D-Glucosamine 6-phosphate  (cytosol)
   Genes: nagA or SAG0104_RS117195

14. Glucosamine-6-Phosphate Deaminase (G6PDA), EC 3.5.99.6
   D-Glucosamine 6-phosphate + Water => D-Fructose 6-phosphate + Ammonium  (cytosol)
   Genes: WP_001263956.1 or SAG0104_RS111930

15. Glutamine-Fructose-6-Phosphate Transaminase (GF6PTA), EC 2.6.1.16
   D-Fructose 6-phosphate + L-glutamine => D-Glucosamine 6-phosphate + L-glutamate  (cytosol)
   Genes: 1154829.3.464.peg

16. CMP Sialic Acid Synthase (CMPSAS), EC 2.7.7.43
   N-acetylneuraminate + CTP => CMP-N-acetyl-beta-neuraminate(2-) + Diphosphate  (cytosol)
   Genes: SAG0104_RS118725

17. UDP-N-Acetylglucosamine 4-Epimerase (UAG4E), EC 5.1.3.7
   UDP-N-acetyl-alpha-D-glucosamine(2-) <=> UDP-N-acetyl-D-galactosamine(2-)  (cytosol)
   Genes: SAG0104_RS117445 or SAG0104_RS118340

18. UDP-N-acetylglucosamine 1-carboxyvinyltransferase (EC 2.5.1.7) (UAGCVT_r)
   Phosphoenolpyruvate + UDP-N-acetyl-alpha-D-glucosamine(2-) <=> hydrogenphosphate + UDP-N-acetyl-3-O-(1-carboxyvinyl)-D-glucosamine  (cytosol)
   Genes: SAG0104_RS122280 or SAG0104_RS119330 or murA or WP_001226242.1

19. UDPglucosamine 4-epimerase (G4E)
   UDP-glucosamine <=> UDP-galactosamine  (cytosol)
   Genes: SAG0104_RS117445 or SAG0104_RS118340